One subsystem of AGORA2 Prevotella copri ERR1022397, a genome-scale metabolic model of Prevotella copri ERR1022397, version 2.01: 8 reactions and 8 genes.
Reactions are grouped by the subsystem they have in other AGORA2 strains.

- chorismate + L-glutamine => anthranilate + L-glutamate + proton + Pyruvate in the cytoplasm. anthranilate synthase (EC 4.1.3.27), encoded by ERR1022397.contigs.RAST.CDS.169 and (ERR1022397.contigs.RAST.CDS.168 or ERR1022397.contigs.RAST.CDS.1265). MetaNetX MNXR32743.
- anthranilate + 5-Phospho-alpha-D-ribose 1-diphosphate => Diphosphate + N-(5-Phospho-D-ribosyl)anthranilate in the cytoplasm. anthranilate phosphoribosyltransferase (EC 2.4.2.18), encoded by ERR1022397.contigs.RAST.CDS.174. MetaNetX MNXR68365.
- N-(5-Phospho-D-ribosyl)anthranilate <=> 1-(2-Carboxyphenylamino)-1-deoxy-D-ribulose 5-phosphate in the cytoplasm. phosphoribosylanthranilate isomerase (EC 5.3.1.24), encoded by ERR1022397.contigs.RAST.CDS.172. MetaNetX MNXR4422.
- 1-(2-Carboxyphenylamino)-1-deoxy-D-ribulose 5-phosphate + proton => C-(3-Indolyl)-glycerol 3-phosphate + Carbon dioxide + Water in the cytoplasm. indole-3-glycerol-phosphate synthase (EC 4.1.1.48), encoded by ERR1022397.contigs.RAST.CDS.173. MetaNetX MNXR3091.
- C-(3-Indolyl)-glycerol 3-phosphate + L-serine => Glyceraldehyde 3-phosphate + Water + L-tryptophan in the cytoplasm. tryptophan synthase (indoleglycerol phosphate) (EC 4.2.1.20), encoded by ERR1022397.contigs.RAST.CDS.171 and ERR1022397.contigs.RAST.CDS.170. MetaNetX MNXR7565.
- C-(3-Indolyl)-glycerol 3-phosphate <=> Glyceraldehyde 3-phosphate + Indole in the cytoplasm. (1S,2R)-1-C-(indol-3-yl)glycerol 3-phosphate (EC 4.2.1.20), encoded by ERR1022397.contigs.RAST.CDS.171 and ERR1022397.contigs.RAST.CDS.170. MetaNetX MNXR9546.
- Indole + L-serine => Water + L-tryptophan in the cytoplasm. tryptophan synthase (indole) (EC 4.2.1.122, 4.2.1.20), encoded by ERR1022397.contigs.RAST.CDS.171 and ERR1022397.contigs.RAST.CDS.170.
- chorismate + Ammonium => anthranilate + Water + proton + Pyruvate in the cytoplasm. anthranilate synthase 2 (EC 4.1.3.27), encoded by ERR1022397.contigs.RAST.CDS.169 and (ERR1022397.contigs.RAST.CDS.168 or ERR1022397.contigs.RAST.CDS.1265). MetaNetX MNXR81688.

Genes: ERR1022397.contigs.RAST.CDS.174, ERR1022397.contigs.RAST.CDS.169, ERR1022397.contigs.RAST.CDS.168, ERR1022397.contigs.RAST.CDS.1265, ERR1022397.contigs.RAST.CDS.173, ERR1022397.contigs.RAST.CDS.172, ERR1022397.contigs.RAST.CDS.171, ERR1022397.contigs.RAST.CDS.170

Subsystem: Tryptophan metabolism